Pathway: Fatty acid metabolism - Parafrankia sp. EAN1pec
KEGG pathway fre01212
Organism: Parafrankia sp. EAN1pec (Prokaryotes > Bacteria > Actinomycetota > Parafrankia)
The steps and any description are KEGG's general ones. This genome's genes are matched to them by orthology.
Class: Pathway map

[beta-Oxidation (module M00087, complete in this genome)]
(1) Palmitoyl-CoA => trans-Hexadec-2-enoyl-CoA. Palmitoyl-CoA + FAD <=> trans-Hexadec-2-enoyl-CoA + FADH2 (R01279, EC 1.3.8.7, 1.3.8.8). Catalysed by acyl-CoA dehydrogenase: Franean1_0098, Franean1_1608, Franean1_1886, Franean1_3591, Franean1_3958, Franean1_4286, Franean1_4497, Franean1_4561, Franean1_6921; long-chain-acyl-CoA dehydrogenase: Franean1_2942, Franean1_3004.
(2) trans-Hexadec-2-enoyl-CoA <=> (S)-3-Hydroxyhexadecanoyl-CoA. (S)-3-Hydroxyhexadecanoyl-CoA <=> trans-Hexadec-2-enoyl-CoA + H2O (R04738, EC 4.2.1.17). Catalysed by 3-hydroxyacyl-CoA dehydrogenase / enoyl-CoA hydratase / 3-hydroxybutyryl-CoA epimerase: Franean1_2944.
(3) (S)-3-Hydroxyhexadecanoyl-CoA <=> 3-Oxopalmitoyl-CoA. (S)-3-Hydroxyhexadecanoyl-CoA + NAD+ <=> 3-Oxopalmitoyl-CoA + NADH + H+ (R04737, EC 1.1.1.35). Catalysed by 3-hydroxyacyl-CoA dehydrogenase / enoyl-CoA hydratase / 3-hydroxybutyryl-CoA epimerase: Franean1_2944.
(4) 3-Oxopalmitoyl-CoA <=> Tetradecanoyl-CoA + Acetyl-CoA. Tetradecanoyl-CoA + Acetyl-CoA <=> CoA + 3-Oxopalmitoyl-CoA (R03991, EC 2.3.1.16). Catalysed by acetyl-CoA acyltransferase: Franean1_1960, Franean1_3017, Franean1_3657, Franean1_4498, Franean1_4557, Franean1_5179, Franean1_6477, Franean1_7193.
(5) Tetradecanoyl-CoA => trans-Tetradec-2-enoyl-CoA. Tetradecanoyl-CoA + FAD <=> trans-Tetradec-2-enoyl-CoA + FADH2 (R03990, EC 1.3.8.7, 1.3.8.8). Catalysed by acyl-CoA dehydrogenase: Franean1_0098, Franean1_1608, Franean1_1886, Franean1_3591, Franean1_3958, Franean1_4286, Franean1_4497, Franean1_4561, Franean1_6921; long-chain-acyl-CoA dehydrogenase: Franean1_2942, Franean1_3004.
(6) trans-Tetradec-2-enoyl-CoA <=> (S)-3-Hydroxytetradecanoyl-CoA. (S)-3-Hydroxytetradecanoyl-CoA <=> trans-Tetradec-2-enoyl-CoA + H2O (R04740, EC 4.2.1.17). Catalysed by 3-hydroxyacyl-CoA dehydrogenase / enoyl-CoA hydratase / 3-hydroxybutyryl-CoA epimerase: Franean1_2944.
(7) (S)-3-Hydroxytetradecanoyl-CoA <=> 3-Oxotetradecanoyl-CoA. (S)-3-Hydroxytetradecanoyl-CoA + NAD+ <=> 3-Oxotetradecanoyl-CoA + NADH (R04739, EC 1.1.1.35). Catalysed by 3-hydroxyacyl-CoA dehydrogenase / enoyl-CoA hydratase / 3-hydroxybutyryl-CoA epimerase: Franean1_2944.
(8) 3-Oxotetradecanoyl-CoA <=> Lauroyl-CoA + Acetyl-CoA. Lauroyl-CoA + Acetyl-CoA <=> CoA + 3-Oxotetradecanoyl-CoA (R03858, EC 2.3.1.16). Catalysed by acetyl-CoA acyltransferase: Franean1_1960, Franean1_3017, Franean1_3657, Franean1_4498, Franean1_4557, Franean1_5179, Franean1_6477, Franean1_7193.
(9) Lauroyl-CoA => 2-trans-Dodecenoyl-CoA. Lauroyl-CoA + FAD <=> 2-trans-Dodecenoyl-CoA + FADH2 (R03857, EC 1.3.8.7, 1.3.8.8). Catalysed by acyl-CoA dehydrogenase: Franean1_0098, Franean1_1608, Franean1_1886, Franean1_3591, Franean1_3958, Franean1_4286, Franean1_4497, Franean1_4561, Franean1_6921; long-chain-acyl-CoA dehydrogenase: Franean1_2942, Franean1_3004.
(10) 2-trans-Dodecenoyl-CoA <=> (S)-3-Hydroxydodecanoyl-CoA. (S)-3-Hydroxydodecanoyl-CoA <=> 2-trans-Dodecenoyl-CoA + H2O (R04170, EC 4.2.1.17). Catalysed by 3-hydroxyacyl-CoA dehydrogenase / enoyl-CoA hydratase / 3-hydroxybutyryl-CoA epimerase: Franean1_2944.
(11) (S)-3-Hydroxydodecanoyl-CoA <=> 3-Oxododecanoyl-CoA. (S)-3-Hydroxydodecanoyl-CoA + NAD+ <=> 3-Oxododecanoyl-CoA + NADH + H+ (R04741, EC 1.1.1.35). Catalysed by 3-hydroxyacyl-CoA dehydrogenase / enoyl-CoA hydratase / 3-hydroxybutyryl-CoA epimerase: Franean1_2944.
(12) 3-Oxododecanoyl-CoA <=> Decanoyl-CoA + Acetyl-CoA. Decanoyl-CoA + Acetyl-CoA <=> CoA + 3-Oxododecanoyl-CoA (R04742, EC 2.3.1.16). Catalysed by acetyl-CoA acyltransferase: Franean1_1960, Franean1_3017, Franean1_3657, Franean1_4498, Franean1_4557, Franean1_5179, Franean1_6477, Franean1_7193.
(13) Decanoyl-CoA => trans-Dec-2-enoyl-CoA. Decanoyl-CoA + FAD <=> trans-Dec-2-enoyl-CoA + FADH2 (R04754, EC 1.3.8.7, 1.3.8.8). Catalysed by acyl-CoA dehydrogenase: Franean1_0098, Franean1_1608, Franean1_1886, Franean1_3591, Franean1_3958, Franean1_4286, Franean1_4497, Franean1_4561, Franean1_6921; long-chain-acyl-CoA dehydrogenase: Franean1_2942, Franean1_3004.
(14) trans-Dec-2-enoyl-CoA <=> (S)-Hydroxydecanoyl-CoA. (S)-Hydroxydecanoyl-CoA <=> trans-Dec-2-enoyl-CoA + H2O (R04744, EC 4.2.1.17). Catalysed by 3-hydroxyacyl-CoA dehydrogenase / enoyl-CoA hydratase / 3-hydroxybutyryl-CoA epimerase: Franean1_2944.
(15) (S)-Hydroxydecanoyl-CoA <=> 3-Oxodecanoyl-CoA. Reaction R04743. No gene is listed for this step.
(16) 3-Oxodecanoyl-CoA <=> Octanoyl-CoA + Acetyl-CoA. Octanoyl-CoA + Acetyl-CoA <=> CoA + 3-Oxodecanoyl-CoA (R03778, EC 2.3.1.16). Catalysed by acetyl-CoA acyltransferase: Franean1_1960, Franean1_3017, Franean1_3657, Franean1_4498, Franean1_4557, Franean1_5179, Franean1_6477, Franean1_7193.
(17) Octanoyl-CoA => trans-Oct-2-enoyl-CoA. Octanoyl-CoA + FAD <=> trans-Oct-2-enoyl-CoA + FADH2 (R03777, EC 1.3.8.7, 1.3.8.8). Catalysed by acyl-CoA dehydrogenase: Franean1_0098, Franean1_1608, Franean1_1886, Franean1_3591, Franean1_3958, Franean1_4286, Franean1_4497, Franean1_4561, Franean1_6921; long-chain-acyl-CoA dehydrogenase: Franean1_2942, Franean1_3004.
(18) trans-Oct-2-enoyl-CoA <=> (S)-3-Hydroxyoctanoyl-CoA. (S)-3-Hydroxyoctanoyl-CoA <=> trans-Oct-2-enoyl-CoA + H2O (R04746, EC 4.2.1.17). Catalysed by 3-hydroxyacyl-CoA dehydrogenase / enoyl-CoA hydratase / 3-hydroxybutyryl-CoA epimerase: Franean1_2944.
(19) (S)-3-Hydroxyoctanoyl-CoA <=> 3-Oxooctanoyl-CoA. (S)-3-Hydroxyoctanoyl-CoA + NAD+ <=> 3-Oxooctanoyl-CoA + NADH + H+ (R04745, EC 1.1.1.35). Catalysed by 3-hydroxyacyl-CoA dehydrogenase / enoyl-CoA hydratase / 3-hydroxybutyryl-CoA epimerase: Franean1_2944.
(20) 3-Oxooctanoyl-CoA <=> Hexanoyl-CoA + Acetyl-CoA. Hexanoyl-CoA + Acetyl-CoA <=> CoA + 3-Oxooctanoyl-CoA (R04747, EC 2.3.1.16). Catalysed by acetyl-CoA acyltransferase: Franean1_1960, Franean1_3017, Franean1_3657, Franean1_4498, Franean1_4557, Franean1_5179, Franean1_6477, Franean1_7193.
(21) Hexanoyl-CoA => trans-Hex-2-enoyl-CoA. Hexanoyl-CoA + FAD <=> trans-Hex-2-enoyl-CoA + FADH2 (R04751, EC 1.3.8.7, 1.3.8.8). Catalysed by acyl-CoA dehydrogenase: Franean1_0098, Franean1_1608, Franean1_1886, Franean1_3591, Franean1_3958, Franean1_4286, Franean1_4497, Franean1_4561, Franean1_6921; long-chain-acyl-CoA dehydrogenase: Franean1_2942, Franean1_3004.
(22) trans-Hex-2-enoyl-CoA <=> (S)-Hydroxyhexanoyl-CoA. (S)-Hydroxyhexanoyl-CoA <=> trans-Hex-2-enoyl-CoA + H2O (R04749, EC 4.2.1.17). Catalysed by 3-hydroxyacyl-CoA dehydrogenase / enoyl-CoA hydratase / 3-hydroxybutyryl-CoA epimerase: Franean1_2944.
(23) (S)-Hydroxyhexanoyl-CoA <=> 3-Oxohexanoyl-CoA. (S)-Hydroxyhexanoyl-CoA + NAD+ <=> 3-Oxohexanoyl-CoA + NADH + H+ (R04748, EC 1.1.1.35). Catalysed by 3-hydroxyacyl-CoA dehydrogenase / enoyl-CoA hydratase / 3-hydroxybutyryl-CoA epimerase: Franean1_2944.
(24) 3-Oxohexanoyl-CoA <=> Butanoyl-CoA + Acetyl-CoA. Acetyl-CoA + Butanoyl-CoA <=> CoA + 3-Oxohexanoyl-CoA (R01177, EC 2.3.1.16, 2.3.1.9). Catalysed by acetyl-CoA C-acetyltransferase: Franean1_1044, Franean1_2711, Franean1_2726, Franean1_2943, Franean1_3389, Franean1_3929, Franean1_4037, Franean1_4577; acetyl-CoA acyltransferase: Franean1_1960, Franean1_3017, Franean1_3657, Franean1_4498, Franean1_4557, Franean1_5179, Franean1_6477, Franean1_7193.
(25) Butanoyl-CoA <=> Crotonoyl-CoA. Butanoyl-CoA + FAD <=> FADH2 + Crotonoyl-CoA (R01175, EC 1.3.8.7). Catalysed by acyl-CoA dehydrogenase: Franean1_0098, Franean1_1608, Franean1_1886, Franean1_3591, Franean1_3958, Franean1_4286, Franean1_4497, Franean1_4561, Franean1_6921.
(26) Crotonoyl-CoA <=> (S)-3-Hydroxybutanoyl-CoA. (S)-3-Hydroxybutanoyl-CoA <=> Crotonoyl-CoA + H2O (R03026, EC 4.2.1.17). Catalysed by 3-hydroxyacyl-CoA dehydrogenase / enoyl-CoA hydratase / 3-hydroxybutyryl-CoA epimerase: Franean1_2944.
(27) (S)-3-Hydroxybutanoyl-CoA <=> Acetoacetyl-CoA. (S)-3-Hydroxybutanoyl-CoA + NAD+ <=> Acetoacetyl-CoA + NADH + H+ (R01975, EC 1.1.1.35). Catalysed by 3-hydroxyacyl-CoA dehydrogenase / enoyl-CoA hydratase / 3-hydroxybutyryl-CoA epimerase: Franean1_2944.
(28) Acetoacetyl-CoA <=> Acetyl-CoA. 2 Acetyl-CoA <=> CoA + Acetoacetyl-CoA (R00238, EC 2.3.1.16, 2.3.1.9). Catalysed by acetyl-CoA C-acetyltransferase: Franean1_1044, Franean1_2711, Franean1_2726, Franean1_2943, Franean1_3389, Franean1_3929, Franean1_4037, Franean1_4577; acetyl-CoA acyltransferase: Franean1_1960, Franean1_3017, Franean1_3657, Franean1_4498, Franean1_4557, Franean1_5179, Franean1_6477, Franean1_7193.

[Fatty acid biosynthesis, initiation (module M00082, complete in this genome)]
(1) Acetyl-CoA => Malonyl-CoA. ATP + Acetyl-CoA + HCO3- <=> ADP + Orthophosphate + Malonyl-CoA (R00742, EC 6.4.1.2). Catalysed by acetyl-CoA carboxylase, biotin carboxylase subunit: Franean1_3949; acetyl-CoA carboxylase biotin carboxyl carrier protein: Franean1_0965, Franean1_3950; acetyl-CoA/propionyl-CoA/long-chain acyl-CoA carboxylase, biotin carboxylase, biotin carboxyl carrier protein: Franean1_5916; acetyl-CoA/propionyl-CoA carboxylase carboxyl transferase subunit: Franean1_1261, Franean1_3085, Franean1_3339.
(2) Malonyl-CoA => Malonyl-[acyl-carrier protein]. Malonyl-CoA + Acyl-carrier protein <=> CoA + Malonyl-[acyl-carrier protein] (R01626, EC 2.3.1.39). Catalysed by [acyl-carrier-protein] S-malonyltransferase: Franean1_1265.
(3) From the substrate of step 1: Acetyl-CoA => Acetyl-[acyl-carrier protein]. Reaction R01624. No gene is listed for this step.
(4) Acetyl-[acyl-carrier protein] + Malonyl-[acyl-carrier protein] => Acetoacetyl-[acp]. Acetyl-[acyl-carrier protein] + Malonyl-[acyl-carrier protein] <=> Acetoacetyl-[acp] + CO2 + Acyl-carrier protein (R04355, EC 2.3.1.179). Catalysed by 3-oxoacyl-[acyl-carrier-protein] synthase II: Franean1_1262, Franean1_5372.
* Alternative to steps 3-4: Acetyl-CoA + Malonyl-[acyl-carrier protein] => Acetoacetyl-[acp]. Acetyl-CoA + Malonyl-[acyl-carrier protein] <=> Acetoacetyl-[acp] + CoA + CO2 (R10707, EC 2.3.1.180). Catalysed by 3-oxoacyl-[acyl-carrier-protein] synthase III: Franean1_1264, Franean1_3487, Franean1_4851, Franean1_5756.

[Further reactions]
* Acetoacetyl-[acp] => (3R)-3-Hydroxybutanoyl-[acyl-carrier protein]. (3R)-3-Hydroxybutanoyl-[acyl-carrier protein] + NADP+ <=> Acetoacetyl-[acp] + NADPH + H+ (R04533, EC 1.1.1.100). Catalysed by 3-oxoacyl-[acyl-carrier protein] reductase: Franean1_2395, Franean1_2699, Franean1_2898, Franean1_2938, Franean1_3110, Franean1_3383, Franean1_3927, Franean1_4114, Franean1_6397.
* Butyryl-[acp] + Malonyl-[acyl-carrier protein] => 3-Oxohexanoyl-[acp]. Butyryl-[acp] + Malonyl-[acyl-carrier protein] <=> 3-Oxohexanoyl-[acp] + CO2 + Acyl-carrier protein (R04952, EC 2.3.1.179). Catalysed by 3-oxoacyl-[acyl-carrier-protein] synthase II: Franean1_1262, Franean1_5372.
* 3-Oxohexanoyl-[acp] => (3R)-3-Hydroxyhexanoyl-[acyl-carrier protein]. (3R)-3-Hydroxyhexanoyl-[acyl-carrier protein] + NADP+ <=> 3-Oxohexanoyl-[acp] + NADPH + H+ (R04953, EC 1.1.1.100). Catalysed by 3-oxoacyl-[acyl-carrier protein] reductase: Franean1_2395, Franean1_2699, Franean1_2898, Franean1_2938, Franean1_3110, Franean1_3383, Franean1_3927, Franean1_4114, Franean1_6397.
* Hexanoyl-[acp] + Malonyl-[acyl-carrier protein] => 3-Oxooctanoyl-[acp]. Hexanoyl-[acp] + Malonyl-[acyl-carrier protein] <=> 3-Oxooctanoyl-[acp] + CO2 + Acyl-carrier protein (R04957, EC 2.3.1.179). Catalysed by 3-oxoacyl-[acyl-carrier-protein] synthase II: Franean1_1262, Franean1_5372.
* 3-Oxooctanoyl-[acp] => (3R)-3-Hydroxyoctanoyl-[acyl-carrier protein]. (3R)-3-Hydroxyoctanoyl-[acyl-carrier protein] + NADP+ <=> 3-Oxooctanoyl-[acp] + NADPH + H+ (R04536, EC 1.1.1.100). Catalysed by 3-oxoacyl-[acyl-carrier protein] reductase: Franean1_2395, Franean1_2699, Franean1_2898, Franean1_2938, Franean1_3110, Franean1_3383, Franean1_3927, Franean1_4114, Franean1_6397.
* Octanoyl-[acp] + Malonyl-[acyl-carrier protein] => 3-Oxodecanoyl-[acp]. Octanoyl-[acp] + Malonyl-[acyl-carrier protein] <=> 3-Oxodecanoyl-[acp] + CO2 + Acyl-carrier protein (R04960, EC 2.3.1.179). Catalysed by 3-oxoacyl-[acyl-carrier-protein] synthase II: Franean1_1262, Franean1_5372.
* 3-Oxodecanoyl-[acp] => (3R)-3-Hydroxydecanoyl-[acyl-carrier protein]. (3R)-3-Hydroxydecanoyl-[acyl-carrier protein] + NADP+ <=> 3-Oxodecanoyl-[acp] + NADPH (R04534, EC 1.1.1.100). Catalysed by 3-oxoacyl-[acyl-carrier protein] reductase: Franean1_2395, Franean1_2699, Franean1_2898, Franean1_2938, Franean1_3110, Franean1_3383, Franean1_3927, Franean1_4114, Franean1_6397.
* Decanoyl-[acp] + Malonyl-[acyl-carrier protein] => 3-Oxododecanoyl-[acp]. Decanoyl-[acp] + Malonyl-[acyl-carrier protein] <=> 3-Oxododecanoyl-[acp] + CO2 + Acyl-carrier protein (R04963, EC 2.3.1.179). Catalysed by 3-oxoacyl-[acyl-carrier-protein] synthase II: Franean1_1262, Franean1_5372.
* 3-Oxododecanoyl-[acp] => (3R)-3-Hydroxydodecanoyl-[acyl-carrier protein]. (3R)-3-Hydroxydodecanoyl-[acyl-carrier protein] + NADP+ <=> 3-Oxododecanoyl-[acp] + NADPH + H+ (R04964, EC 1.1.1.100). Catalysed by 3-oxoacyl-[acyl-carrier protein] reductase: Franean1_2395, Franean1_2699, Franean1_2898, Franean1_2938, Franean1_3110, Franean1_3383, Franean1_3927, Franean1_4114, Franean1_6397.
* Dodecanoyl-[acyl-carrier protein] + Malonyl-[acyl-carrier protein] => 3-Oxotetradecanoyl-[acp]. Dodecanoyl-[acyl-carrier protein] + Malonyl-[acyl-carrier protein] <=> 3-Oxotetradecanoyl-[acp] + CO2 + Acyl-carrier protein (R04726, EC 2.3.1.179). Catalysed by 3-oxoacyl-[acyl-carrier-protein] synthase II: Franean1_1262, Franean1_5372.
* 3-Oxotetradecanoyl-[acp] => (3R)-3-Hydroxytetradecanoyl-[acyl-carrier protein]. (3R)-3-Hydroxytetradecanoyl-[acyl-carrier protein] + NADP+ <=> 3-Oxotetradecanoyl-[acp] + NADPH + H+ (R04566, EC 1.1.1.100). Catalysed by 3-oxoacyl-[acyl-carrier protein] reductase: Franean1_2395, Franean1_2699, Franean1_2898, Franean1_2938, Franean1_3110, Franean1_3383, Franean1_3927, Franean1_4114, Franean1_6397.
* Tetradecanoyl-[acp] + Malonyl-[acyl-carrier protein] => 3-Oxohexadecanoyl-[acp]. Tetradecanoyl-[acp] + Malonyl-[acyl-carrier protein] <=> 3-Oxohexadecanoyl-[acp] + CO2 + Acyl-carrier protein (R04968, EC 2.3.1.179). Catalysed by 3-oxoacyl-[acyl-carrier-protein] synthase II: Franean1_1262, Franean1_5372.
* 3-Oxohexadecanoyl-[acp] => (3R)-3-Hydroxypalmitoyl-[acyl-carrier protein]. (3R)-3-Hydroxypalmitoyl-[acyl-carrier protein] + NADP+ <=> 3-Oxohexadecanoyl-[acp] + NADPH + H+ (R04543, EC 1.1.1.100). Catalysed by 3-oxoacyl-[acyl-carrier protein] reductase: Franean1_2395, Franean1_2699, Franean1_2898, Franean1_2938, Franean1_3110, Franean1_3383, Franean1_3927, Franean1_4114, Franean1_6397.
* Hexadecanoic acid => Palmitoyl-CoA. ATP + Hexadecanoic acid + CoA <=> AMP + Palmitoyl-CoA + Diphosphate (R01280, EC 6.2.1.3). Catalysed by long-chain-fatty-acid---CoA ligase: Franean1_1820, Franean1_3706, Franean1_3708, Franean1_3960, Franean1_4305, Franean1_4558, Franean1_4754, Franean1_6473.
* Hexadecanoyl-[acp] => 3-Oxostearoyl-[acp]. Hexadecanoyl-[acp] + Malonyl-[acyl-carrier protein] <=> 3-Oxostearoyl-[acp] + Acyl-carrier protein + CO2 (R07762, EC 2.3.1.179). Catalysed by 3-oxoacyl-[acyl-carrier-protein] synthase II: Franean1_1262, Franean1_5372.
* 3-Oxostearoyl-[acp] => (3R)-3-Hydroxyoctadecanoyl-[acyl-carrier protein]. 3-Oxostearoyl-[acp] + NADPH + H+ <=> (3R)-3-Hydroxyoctadecanoyl-[acyl-carrier protein] + NADP+ (R07763, EC 1.1.1.100). Catalysed by 3-oxoacyl-[acyl-carrier protein] reductase: Franean1_2395, Franean1_2699, Franean1_2898, Franean1_2938, Franean1_3110, Franean1_3383, Franean1_3927, Franean1_4114, Franean1_6397.
* Links Octadecanoyl-[acyl-carrier protein] and Oleoyl-[acyl-carrier protein]. Octadecanoyl-[acyl-carrier protein] + 2 Reduced ferredoxin + Oxygen + 2 H+ <=> Oleoyl-[acyl-carrier protein] + 2 Oxidized ferredoxin + 2 H2O (R03370, EC 1.14.19.2). Catalysed by acyl-[acyl-carrier protein] desaturase: Franean1_3970, Franean1_6505.
* Links Stearoyl-CoA and Oleoyl-CoA. Stearoyl-CoA + 2 Ferrocytochrome b5 + Oxygen + 2 H+ <=> Oleoyl-CoA + 2 Ferricytochrome b5 + 2 H2O (R02222, EC 1.14.19.1). Catalysed by stearoyl-CoA desaturase (Delta-9 desaturase): Franean1_0771, Franean1_1907, Franean1_4191.
* Links Stearoyl-CoA and Oleoyl-CoA. Stearoyl-CoA + NADPH + H+ + Oxygen <=> Oleoyl-CoA + NADP+ + 2 H2O (R12048, EC 1.14.19.-). Catalysed by NADPH-dependent stearoyl-CoA 9-desaturase: Franean1_6974; stearoyl-CoA 9-desaturase NADPH oxidoreductase: Franean1_6975.

[Modules complete in this genome]
* beta-Oxidation, acyl-CoA synthesis (M00086)
* Fatty acid biosynthesis, initiation (M00082)
* beta-Oxidation (M00087)
